One subsystem of AGORA2 Escherichia coli 90 0039, a genome-scale metabolic model of Escherichia coli 90 0039, version 2.01: 209 reactions and 76 genes (part 2 of 2).

106. isotetradecanoyl-1-acylglycerol-3-phosphate O-acyltransferase, EC 2.3.1.51
   1-isotetradecanoyl-sn-glycerol 3-phosphate (12-methyl-tridecanoyl, iso-C14) + fa1coa,Iso-C14:0 CoA Isotetradecanoyl-CoA → CoA + H+ + 1,2-diisotetradecanoyl-sn-glycerol 3-phosphate (12-methyl-tridecanoyl, iso-C14)  (cytosol)
   Genes: WP_000965712.1 or BC82_RS07995 or WP_001412666.1

107. isotetradecanoyl-phosphatidate cytidylyltransferase, EC 2.7.7.41
   CTP + H+ + 1,2-diisotetradecanoyl-sn-glycerol 3-phosphate (12-methyl-tridecanoyl, iso-C14) → CDP-1,2-diisotetradecanoylglycerol (12-methyl-tridecanoyl, iso-C14) + Diphosphate  (cytosol)
   Genes: BC82_RS24765 or WP_000922446.1 or WP_000890958.1 or BC82_RS16840

108. isotetradecanoyl-CDPdiacylglycerolsn-glycerol-3-phosphate 3-phosphatidyltransferase, EC 2.7.8.5
   CDP-1,2-diisotetradecanoylglycerol (12-methyl-tridecanoyl, iso-C14) + Glycerol 3-phosphate → CMP + H+ + Phosphatidylglycerophosphate (12-methyltridecanoyl, iso-C14)  (cytosol)
   Genes: BC82_RS13980 or WP_001160187.1 or BC82_RS16845

109. isotetradecanoyl-Phosphatidylglycerophosphate phosphohydrolase, EC 3.1.3.27
   H2O + Phosphatidylglycerophosphate (12-methyltridecanoyl, iso-C14) → Phosphatidylglycerol (12-methyltridecanoyl, iso-C14) + phosphate  (cytosol)
   Genes: (WP_000154043.1 or BC82_RS23000) or (BC82_RS17285 or WP_001256538.1)

110. isotetradecanoyl-CDPdiacylglycerol-serine O-phosphatidyltransferase, EC 2.7.8.8
   CDP-1,2-diisotetradecanoylglycerol (12-methyl-tridecanoyl, iso-C14) + L-serine → CMP + H+ + Phosphatidylserine (12-methyl-tridecanoyl, iso-C14)  (cytosol)
   Genes: BC82_RS10140

111. isotetradecanoyl-phosphatidylserine decarboxylase, EC 4.1.1.65
   H+ + Phosphatidylserine (12-methyl-tridecanoyl, iso-C14) → CO2 + Phosphatidylethanolamine (12-methyl-tridecanoyl, iso-C14)  (cytosol)
   Genes: BC82_RS02155

112. isopentadecanoyl-glycerol-3-phosphate O-acyltransferase, EC 2.3.1.15
   Glycerol 3-phosphate + H+ + fa3coa,Iso-C15:0 CoA Isopentadecanoyl-CoA → 1-isopentadecanoyl-sn-glycerol 3-phosphate (13-methyl-tetradecanoyl, iso-C15) + CoA  (cytosol)
   Genes: (WP_001272796.1 or BC82_RS02825) or (BC82_RS18795 and BC82_RS07805)

113. isopentadecanoyl-1-acylglycerol-3-phosphate O-acyltransferase, EC 2.3.1.51
   1-isopentadecanoyl-sn-glycerol 3-phosphate (13-methyl-tetradecanoyl, iso-C15) + fa3coa,Iso-C15:0 CoA Isopentadecanoyl-CoA → CoA + H+ + 1,2-diisopentadecanoyl-sn-glycerol 3-phosphate (13-methyl-tetradecanoyl, iso-C15)  (cytosol)
   Genes: WP_001412666.1 or WP_000965712.1 or BC82_RS07995

114. isopentadecanoyl-phosphatidate cytidylyltransferase, EC 2.7.7.41
   CTP + H+ + 1,2-diisopentadecanoyl-sn-glycerol 3-phosphate (13-methyl-tetradecanoyl, iso-C15) → CDP-1,2-diisopentadecanoylglycerol (13-methyl-tetradecanoyl, iso-C15) + Diphosphate  (cytosol)
   Genes: BC82_RS16840 or WP_000890958.1 or WP_000922446.1 or BC82_RS24765

115. isopentadecanoyl-CDPdiacylglycerolsn-glycerol-3-phosphate 3-phosphatidyltransferase, EC 2.7.8.5
   CDP-1,2-diisopentadecanoylglycerol (13-methyl-tetradecanoyl, iso-C15) + Glycerol 3-phosphate → CMP + H+ + Phosphatidylglycerophosphate (13-methyltetradecanoyl, iso-C15)  (cytosol)
   Genes: BC82_RS16845 or BC82_RS13980 or WP_001160187.1

116. isopentadecanoyl-Phosphatidylglycerophosphate phosphohydrolase, EC 3.1.3.27
   H2O + Phosphatidylglycerophosphate (13-methyltetradecanoyl, iso-C15) → Phosphatidylglycerol (13-methyltetradecanoyl, iso-C15) + phosphate  (cytosol)
   Genes: (WP_000154043.1 or BC82_RS23000) or (BC82_RS17285 or WP_001256538.1)

117. isopentadecanoyl-CDPdiacylglycerol-serine O-phosphatidyltransferase, EC 2.7.8.8
   CDP-1,2-diisopentadecanoylglycerol (13-methyl-tetradecanoyl, iso-C15) + L-serine → CMP + H+ + Phosphatidylserine (13-methyl-tetradecanoyl, iso-C15)  (cytosol)
   Genes: BC82_RS10140

118. isopentadecanoyl-phosphatidylserine decarboxylase, EC 4.1.1.65
   H+ + Phosphatidylserine (13-methyl-tetradecanoyl, iso-C15) → CO2 + Phosphatidylethanolamine (13-methyl-tetradecanoyl, iso-C15)  (cytosol)
   Genes: BC82_RS02155

119. isohexadecanoyl-glycerol-3-phosphate O-acyltransferase, EC 2.3.1.15
   Glycerol 3-phosphate + H+ + fa6coa,Iso-C16:0 CoA Isohexadecanoyl-CoA → 1-isohexadecanoyl-sn-glycerol 3-phosphate (14-methyl-pentadecanoyl, iso-C16) + CoA  (cytosol)
   Genes: (WP_001272796.1 or BC82_RS02825) or (BC82_RS18795 and BC82_RS07805)

120. isohexadecanoyl-1-acylglycerol-3-phosphate O-acyltransferase, EC 2.3.1.51
   1-isohexadecanoyl-sn-glycerol 3-phosphate (14-methyl-pentadecanoyl, iso-C16) + fa6coa,Iso-C16:0 CoA Isohexadecanoyl-CoA → CoA + H+ + 1,2-diisohexadecanoyl-sn-glycerol 3-phosphate (14-methyl-pentadecanoyl, iso-C16)  (cytosol)
   Genes: WP_001412666.1 or WP_000965712.1 or BC82_RS07995

121. isohexadecanoyl-phosphatidate cytidylyltransferase, EC 2.7.7.41
   CTP + H+ + 1,2-diisohexadecanoyl-sn-glycerol 3-phosphate (14-methyl-pentadecanoyl, iso-C16) → CDP-1,2-diisohexadecanoylglycerol (14-methyl-pentadecanoyl, iso-C16) + Diphosphate  (cytosol)
   Genes: BC82_RS24765 or WP_000922446.1 or WP_000890958.1 or BC82_RS16840

122. isohexadecanoyl-CDPdiacylglycerolsn-glycerol-3-phosphate 3-phosphatidyltransferase, EC 2.7.8.5
   CDP-1,2-diisohexadecanoylglycerol (14-methyl-pentadecanoyl, iso-C16) + Glycerol 3-phosphate → CMP + H+ + Phosphatidylglycerophosphate (14-methylpentadecanoyl, iso-C16)  (cytosol)
   Genes: BC82_RS13980 or WP_001160187.1 or BC82_RS16845

123. isohexadecanoyl-Phosphatidylglycerophosphate phosphohydrolase, EC 3.1.3.27
   H2O + Phosphatidylglycerophosphate (14-methylpentadecanoyl, iso-C16) → Phosphatidylglycerol (14-methylpentadecanoyl, iso-C16) + phosphate  (cytosol)
   Genes: (BC82_RS23000 or WP_000154043.1) or (BC82_RS17285 or WP_001256538.1)

124. isohexadecanoyl-CDPdiacylglycerol-serine O-phosphatidyltransferase, EC 2.7.8.8
   CDP-1,2-diisohexadecanoylglycerol (14-methyl-pentadecanoyl, iso-C16) + L-serine → CMP + H+ + Phosphatidylserine (14-methyl-pentadecanoyl, iso-C16)  (cytosol)
   Genes: BC82_RS10140

125. isohexadecanoyl-phosphatidylserine decarboxylase, EC 4.1.1.65
   H+ + Phosphatidylserine (14-methyl-pentadecanoyl, iso-C16) → CO2 + Phosphatidylethanolamine (14-methyl-pentadecanoyl, iso-C16)  (cytosol)
   Genes: BC82_RS02155

126. isoheptadecanoyl-glycerol-3-phosphate O-acyltransferase, EC 2.3.1.15
   Glycerol 3-phosphate + fa11coa, Iso-C17:0 CoA Isoheptadecanoyl-CoA → 1-isoheptadecanoyl-sn-glycerol 3-phosphate (15-methyl-hexadecanoyl, iso-C17) + CoA  (cytosol)
   Genes: (BC82_RS02825 or WP_001272796.1) or (BC82_RS07805 and BC82_RS18795)

127. isoheptadecanoyl-1-acylglycerol-3-phosphate O-acyltransferase, EC 2.3.1.51
   1-isoheptadecanoyl-sn-glycerol 3-phosphate (15-methyl-hexadecanoyl, iso-C17) + fa11coa, Iso-C17:0 CoA Isoheptadecanoyl-CoA → CoA + 1,2-diisoheptadecanoyl-sn-glycerol 3-phosphate (15-methyl-hexadecanoyl, iso-C17)  (cytosol)
   Genes: WP_001412666.1 or BC82_RS07995 or WP_000965712.1

128. isoheptadecanoyl-phosphatidate cytidylyltransferase, EC 2.7.7.41
   CTP + H+ + 1,2-diisoheptadecanoyl-sn-glycerol 3-phosphate (15-methyl-hexadecanoyl, iso-C17) → CDP-1,2-diisoheptadecanoylglycerol (15-methyl-hexadecanoyl, iso-C17) + Diphosphate  (cytosol)
   Genes: BC82_RS24765 or WP_000922446.1 or BC82_RS16840 or WP_000890958.1

129. isoheptadecanoyl-CDPdiacylglycerolsn-glycerol-3-phosphate 3-phosphatidyltransferase, EC 2.7.8.5
   CDP-1,2-diisoheptadecanoylglycerol (15-methyl-hexadecanoyl, iso-C17) + Glycerol 3-phosphate → CMP + H+ + Phosphatidylglycerophosphate (15-methyl-hexadecanoyl, iso-C17)  (cytosol)
   Genes: BC82_RS13980 or WP_001160187.1 or BC82_RS16845

130. isoheptadecanoyl-Phosphatidylglycerophosphate phosphohydrolase, EC 3.1.3.27
   H2O + Phosphatidylglycerophosphate (15-methyl-hexadecanoyl, iso-C17) → Phosphatidylglycerol (15-methyl-hexadecanoyl, iso-C17) + phosphate  (cytosol)
   Genes: (WP_000154043.1 or BC82_RS23000) or (BC82_RS17285 or WP_001256538.1)

131. isoheptadecanoyl-CDPdiacylglycerol-serine O-phosphatidyltransferase, EC 2.7.8.8
   CDP-1,2-diisoheptadecanoylglycerol (15-methyl-hexadecanoyl, iso-C17) + L-serine → CMP + H+ + Phosphatidylserine (15-methyl-hexadecanoyl, iso-C17)  (cytosol)
   Genes: BC82_RS10140

132. isoheptadecanoyl-phosphatidylserine decarboxylase, EC 4.1.1.65
   H+ + Phosphatidylserine (15-methyl-hexadecanoyl, iso-C17) → CO2 + Phosphatidylethanolamine (15-methyl-hexadecanoyl, iso-C17)  (cytosol)
   Genes: BC82_RS02155

133. Glycerol-3-Phosphate Dehydrogenase (NAD), EC 1.1.1.94
   Glycerol 3-phosphate + NAD+ ⇌ Dihydroxyacetone phosphate + H+ + NADH  (cytosol)
   Genes: BC82_RS05080 or BC82_RS05080

134. Alkaline Phosphatase, EC 3.1.3.1
   Dihydroxyacetone phosphate + H2O → glycerone + phosphate  (cytosol)
   Genes: (WP_001301493.1 or BC82_RS23170) or (WP_000985542.1 or WP_000114286.1)

135. Acyl-CoA:glycerone-phosphate O-acyltransferase
   Acyl coenzyme A + Dihydroxyacetone phosphate ⇌ 1-acylglycerone 3-phosphate(2-) + CoA + H+  (cytosol)
   Genes: WP_001122786.1 or BC82_RS03005

136. glycerol-3-phosphate dehydrogenase (NADP), EC 1.1.1.94
   Glycerol 3-phosphate + NADP+ → Dihydroxyacetone phosphate + H+ + NADPH  (cytosol)
   Genes: BC82_RS05080 or BC82_RS05080

137. glycerol-3-phosphate dehydrogenase (ubiquinone-8), EC 1.1.99.5
   Glycerol 3-phosphate + Ubiquinone-8 → Dihydroxyacetone phosphate + Ubiquinol-8  (cytosol)
   Genes: WP_000448121.1

138. glycerol-3-phosphate dehydrogenase (menaquinone-8), EC 1.1.99.5
   Glycerol 3-phosphate + Menaquinone 8 → Dihydroxyacetone phosphate + Menaquinol 8  (cytosol)
   Genes: BC82_RS06170 or ((BC82_RS11825 or WP_000857257.1) and (BC82_RS11820 or WP_001209872.1))

139. glycerol-3-phosphate dehydrogenase (demethylmenaquinone-8), EC 1.1.99.5
   2-Demethylmenaquinone 8 + Glycerol 3-phosphate → 2-Demethylmenaquinol 8 + Dihydroxyacetone phosphate  (cytosol)
   Genes: BC82_RS06170 or ((WP_000857257.1 or BC82_RS11825) and (WP_001209872.1 or BC82_RS11820))

140. glycerol 3 phosphate dehydrogenase FAD irreversible
   FAD + Glycerol 3-phosphate → Dihydroxyacetone phosphate + FADH2  (cytosol)
   Genes: (WP_001209872.1 or BC82_RS11820) or BC82_RS06170 or (BC82_RS11825 or WP_000857257.1) or WP_000448121.1

141. Glycerol:NADP+ Oxidoreductase, EC 1.1.1.72
   Glycerol + NADP+ ⇌ D-Glyceraldehyde + H+ + NADPH  (cytosol)
   Genes: WP_001186359.1

142. Phosphatidylserine syntase (n-C14:0), EC 2.7.8.8
   CDP-1,2-ditetradecanoylglycerol + L-serine → CMP + H+ + phosphatidylserine (ditetradecanoyl, n-C14:0)  (cytosol)
   Genes: BC82_RS10140

143. Phosphatidylserine decarboxylase (n-C14:0), EC 4.1.1.65
   H+ + phosphatidylserine (ditetradecanoyl, n-C14:0) → CO2 + phosphatidylethanolamine (ditetradecanoyl, n-C14:0)  (cytosol)
   Genes: BC82_RS02155

144. N-Acyl-L-amino-acid amidohydrolase
   N-Acyl-L-amino acid + H2O ⇌ R total + H+ + L-2-Amino acid  (cytosol)
   Genes: WP_001277793.1

145. 2-Lysophosphatidylcholine acylhydrolase
   2 H2O + Phosphatidylcholine ⇌ R total 2 position + R total + sn-Glycero-3-phosphocholine + 2 H+  (cytosol)
   Genes: WP_072142834.1

146. L-2-Lysophosphatidylethanolamine aldehydohydrolase
   2-Acyl-sn-glycero-3-phosphoethanolamine + H2O ⇌ R total + sn-Glycero-3-phosphoethanolamine  (cytosol)
   Genes: WP_072142834.1

147. Glycerophosphodiester phosphodiesterase (Glycerophosphoethanolamine), EC 3.1.4.46
   sn-Glycero-3-phosphoethanolamine + H2O → Ethanolamine + Glycerol 3-phosphate + H+  (cytosol)
   Genes: BC82_RS06045 or WP_000073575.1

148. Glycerophosphodiester Phosphodiesterase (Glycerophosphocholine), EC 3.1.4.2, 3.1.4.46
   sn-Glycero-3-phosphocholine + H2O → Choline + Glycerol 3-phosphate + H+  (cytosol)
   Genes: WP_000073575.1 or BC82_RS06045

149. Choline dehydrogenase (NADP)
   Choline + NADP+ ⇌ betaine aldehyde + H+ + NADPH  (cytosol)
   Genes: BC82_RS01665 or BC82_RS16535 or BC82_RS05175 or BC82_RS23435 or BC82_RS17475

150. 6-carboxyhexanoate-CoA ligase, EC 6.2.1.14
   ATP + CoA + Pimelate → AMP + Pimeloyl-CoA + Diphosphate  (cytosol)

151. diacylglycerol kinase (n-C12:0), EC 2.7.1.107
   1,2-Diacyl-sn-glycerol (didodecanoyl, n-C12:0) + ATP → ADP + H+ + 1,2-didodecanoyl-sn-glycerol 3-phosphate  (cytosol)
   Genes: BC82_RS02820 or WP_000024297.1 or WP_000002907.1 or BC82_RS19380

152. diacylglycerol kinase (n-C14:0), EC 2.7.1.107
   1,2-Diacyl-sn-glycerol (ditetradecanoyl, n-C14:0) + ATP → ADP + H+ + 1,2-ditetradecanoyl-sn-glycerol 3-phosphate  (cytosol)
   Genes: WP_000024297.1 or BC82_RS02820 or WP_000002907.1 or BC82_RS19380

153. diacylglycerol kinase (n-C14:1), EC 2.7.1.107
   1,2-Diacyl-sn-glycerol (ditetradec-7-enoyl, n-C14:1) + ATP → ADP + H+ + 1,2-ditetradec-7-enoyl-sn-glycerol 3-phosphate  (cytosol)
   Genes: BC82_RS02820 or WP_000024297.1 or WP_000002907.1 or BC82_RS19380

154. diacylglycerol kinase (n-C16:0), EC 2.7.1.107
   1,2-Diacyl-sn-glycerol (dihexadecanoyl, n-C16:0) + ATP → ADP + H+ + 1,2-dihexadecanoyl-sn-glycerol 3-phosphate  (cytosol)
   Genes: BC82_RS19380 or WP_000002907.1 or BC82_RS02820 or WP_000024297.1

155. diacylglycerol kinase (n-C16:1), EC 2.7.1.107
   1,2-Diacyl-sn-glycerol (dihexadec-9-enoyl, n-C16:1) + ATP → ADP + H+ + 1,2-dihexadec-9-enoyl-sn-glycerol 3-phosphate  (cytosol)
   Genes: WP_000024297.1 or BC82_RS02820 or WP_000002907.1 or BC82_RS19380

156. diacylglycerol kinase (n-C18:0), EC 2.7.1.107
   1,2-Diacyl-sn-glycerol (dioctadecanoyl, n-C18:0) + ATP → ADP + H+ + 1,2-dioctadecanoyl-sn-glycerol 3-phosphate  (cytosol)
   Genes: WP_000002907.1 or BC82_RS19380 or BC82_RS02820 or WP_000024297.1

157. diacylglycerol kinase (n-C18:1), EC 2.7.1.107
   1,2-Diacyl-sn-glycerol (dioctadec-11-enoyl, n-C18:1) + ATP → ADP + H+ + 1,2-dioctadec-11-enoyl-sn-glycerol 3-phosphate  (cytosol)
   Genes: BC82_RS02820 or WP_000024297.1 or WP_000002907.1 or BC82_RS19380

158. Ethanolamine-Phosphate Cytidylyltransferase, EC 2.7.7.14
   (2-Aminoethyl)phosphonate + CTP + H+ → CMP-2-aminoethylphosphonate + Diphosphate  (cytosol)
   Genes: BC82_RS21965

159. 2-Acyl-sn-glycero-3-phosphocholine acylhydrolase
   2-Acyl-Sn-Glycero-3-Phosphocholine + H2O → R total + sn-Glycero-3-phosphocholine + H+  (cytosol)
   Genes: WP_072142834.1

160. Phosphatidylcholine:Sterol O-Acyltransferase, EC 2.3.1.43
   cholesterol + Phosphatidylcholine → lysophosphatidylcholine + cholesterol ester  (cytosol)
   Genes: BC82_RS21070 or WP_000118816.1

161. Lysophospholipase
   H2O + lysophosphatidylcholine → R total + sn-Glycero-3-phosphocholine + H+  (cytosol)
   Genes: WP_072142834.1

162. Lysolecithin 2,3-acylmutase
   2-Acyl-Sn-Glycero-3-Phosphocholine ⇌ lysophosphatidylcholine  (cytosol)
   Genes: BC82_RS07225 or WP_000071140.1

163. anteisoheptadecanoyl-Diacylglycerol kinase, EC 2.7.1.107
   1,2-Dianteisoheptadecanoyl-sn-glycerol + ATP → ADP + H+ + 1,2-dianteisoheptadecanoyl-sn-glycerol 3-phosphate (14-methyl-hexadecanoyl, anteiso-C17)  (cytosol)
   Genes: WP_000002907.1 or BC82_RS19380 or BC82_RS02820 or WP_000024297.1

164. anteisopentadecanoyl-Diacylglycerol kinase, EC 2.7.1.107
   1,2-Dianteisopentadecanoyl-sn-glycerol + ATP → ADP + H+ + 1,2-dianteisopentadecanoyl-sn-glycerol 3-phosphate (12-methyl-tetradecanoyl, anteiso-C15)  (cytosol)
   Genes: WP_000002907.1 or BC82_RS19380 or BC82_RS02820 or WP_000024297.1

165. isoheptadecanoyl-Diacylglycerol kinase, EC 2.7.1.107
   1,2-Diisoheptadecanoyl-sn-glycerol + ATP → ADP + H+ + 1,2-diisoheptadecanoyl-sn-glycerol 3-phosphate (15-methyl-hexadecanoyl, iso-C17)  (cytosol)
   Genes: BC82_RS02820 or WP_000024297.1 or BC82_RS19380 or WP_000002907.1

166. isohexadecanoyl-Diacylglycerol kinase, EC 2.7.1.107
   1,2-Diisohexadecanoyl-sn-glycerol + ATP → ADP + H+ + 1,2-diisohexadecanoyl-sn-glycerol 3-phosphate (14-methyl-pentadecanoyl, iso-C16)  (cytosol)
   Genes: BC82_RS19380 or WP_000002907.1 or WP_000024297.1 or BC82_RS02820

167. isopentadecanoyl-Diacylglycerol kinase, EC 2.7.1.107
   1,2-Diisopentadecanoyl-sn-glycerol + ATP → ADP + H+ + 1,2-diisopentadecanoyl-sn-glycerol 3-phosphate (13-methyl-tetradecanoyl, iso-C15)  (cytosol)
   Genes: BC82_RS19380 or WP_000002907.1 or BC82_RS02820 or WP_000024297.1

168. isotetradecanoyl-Diacylglycerol kinase, EC 2.7.1.107
   1,2-Diisotetradecanoyl-sn-glycerol + ATP → ADP + H+ + 1,2-diisotetradecanoyl-sn-glycerol 3-phosphate (12-methyl-tridecanoyl, iso-C14)  (cytosol)
   Genes: WP_000002907.1 or BC82_RS19380 or BC82_RS02820 or WP_000024297.1

169. Lysophospholipase L1 (2-acylglycerophosphoethanolamine, n-C12:0), EC 3.1.1.5
   1-Acyl-sn-glycero-3-phosphoethanolamine (n-C12:0) + H2O → laurate + sn-Glycero-3-phosphoethanolamine + H+  (cytosol)
   Genes: BC82_RS03900 or WP_000487652.1

170. Lysophospholipase L1 (2-acylglycerophosphoethanolamine, n-C14:0), EC 3.1.1.5
   1-Acyl-sn-glycero-3-phosphoethanolamine (n-C14:0) + H2O → sn-Glycero-3-phosphoethanolamine + H+ + tetradecanoate (n-C14:0)  (cytosol)
   Genes: WP_000487652.1 or BC82_RS03900

171. Lysophospholipase L1 (2-acylglycerophosphoethanolamine, n-C14:1), EC 3.1.1.5
   1-Acyl-sn-glycero-3-phosphoethanolamine (n-C14:1) + H2O → sn-Glycero-3-phosphoethanolamine + H+ + tetradecenoate (n-C14:1)  (cytosol)
   Genes: WP_000487652.1 or BC82_RS03900

172. Lysophospholipase L1 (2-acylglycerophosphoethanolamine, n-C16:0), EC 3.1.1.5
   1-Acyl-sn-glycero-3-phosphoethanolamine (n-C16:0) + H2O → sn-Glycero-3-phosphoethanolamine + H+ + Hexadecanoate (n-C16:0)  (cytosol)
   Genes: WP_000487652.1 or BC82_RS03900

173. Lysophospholipase L1 (2-acylglycerophosphoethanolamine, n-C16:1), EC 3.1.1.5
   1-Acyl-sn-glycero-3-phosphoethanolamine (n-C16:1) + H2O → sn-Glycero-3-phosphoethanolamine + H+ + Hexadecenoate (n-C16:1)  (cytosol)
   Genes: WP_000487652.1 or BC82_RS03900

174. Lysophospholipase L1 (2-acylglycerophosphoethanolamine, n-C18:0), EC 3.1.1.5
   1-Acyl-sn-glycero-3-phosphoethanolamine (n-C18:0) + H2O → sn-Glycero-3-phosphoethanolamine + H+ + octadecanoate (n-C18:0)  (cytosol)
   Genes: BC82_RS03900 or WP_000487652.1

175. Lysophospholipase L1 (2-acylglycerophosphoethanolamine, n-C18:1), EC 3.1.1.5
   1-Acyl-sn-glycero-3-phosphoethanolamine (n-C18:1) + H2O → sn-Glycero-3-phosphoethanolamine + H+ + octadecenoate (n-C18:1)  (cytosol)
   Genes: BC82_RS03900 or WP_000487652.1

176. Lysophospholipase L1 (2-acylglycerophosphoglycerol, n-C12:0), EC 3.1.1.5
   1-Acyl-sn-glycero-3-phosphoglycerol (n-C12:0) + H2O → laurate + Glycerophosphoglycerol + H+  (cytosol)
   Genes: BC82_RS03900 or WP_000487652.1

177. Glycerophosphodiester phosphodiesterase (Glycerophosphoglycerol), EC 3.1.4.46
   Glycerophosphoglycerol + H2O → Glycerol 3-phosphate + Glycerol + H+  (cytosol)
   Genes: WP_000073575.1 or BC82_RS06045

178. Lysophospholipase L1 (2-acylglycerophosphoglycerol, n-C14:0), EC 3.1.1.5
   1-Acyl-sn-glycero-3-phosphoglycerol (n-C14:0) + H2O → Glycerophosphoglycerol + H+ + tetradecanoate (n-C14:0)  (cytosol)
   Genes: BC82_RS03900 or WP_000487652.1

179. Lysophospholipase L1 (2-acylglycerophosphoglycerol, n-C14:1), EC 3.1.1.5
   1-Acyl-sn-glycero-3-phosphoglycerol (n-C14:1) + H2O → Glycerophosphoglycerol + H+ + tetradecenoate (n-C14:1)  (cytosol)
   Genes: BC82_RS03900 or WP_000487652.1

180. Lysophospholipase L1 (2-acylglycerophosphoglycerol, n-C16:0), EC 3.1.1.5
   1-Acyl-sn-glycero-3-phosphoglycerol (n-C16:0) + H2O → Glycerophosphoglycerol + H+ + Hexadecanoate (n-C16:0)  (cytosol)
   Genes: WP_000487652.1 or BC82_RS03900

181. Lysophospholipase L1 (2-acylglycerophosphoglycerol, n-C16:1), EC 3.1.1.5
   1-Acyl-sn-glycero-3-phosphoglycerol (n-C16:1) + H2O → Glycerophosphoglycerol + H+ + Hexadecenoate (n-C16:1)  (cytosol)
   Genes: BC82_RS03900 or WP_000487652.1

182. Lysophospholipase L1 (2-acylglycerophosphoglycerol, n-C18:0), EC 3.1.1.5
   1-Acyl-sn-glycero-3-phosphoglycerol (n-C18:0) + H2O → Glycerophosphoglycerol + H+ + octadecanoate (n-C18:0)  (cytosol)
   Genes: BC82_RS03900 or WP_000487652.1

183. Lysophospholipase L1 (2-acylglycerophosphoglycerol, n-C18:1), EC 3.1.1.5
   1-Acyl-sn-glycero-3-phosphoglycerol (n-C18:1) + H2O → Glycerophosphoglycerol + H+ + octadecenoate (n-C18:1)  (cytosol)
   Genes: BC82_RS03900 or WP_000487652.1

184. Lysophospholipase L2 (2-acylglycerophosphotidate, n-C12:0), EC 3.1.1.5
   2-dodecanoyl-sn-glycerol 3-phosphate + H2O → laurate + Glycerol 3-phosphate + 2 H+  (cytosol)
   Genes: BC82_RS03900 or WP_000487652.1

185. Lysophospholipase L2 (2-acylglycerophosphotidate, n-C14:0), EC 3.1.1.5
   2-tetradecanoyl-sn-glycerol 3-phosphate + H2O → Glycerol 3-phosphate + 2 H+ + tetradecanoate (n-C14:0)  (cytosol)
   Genes: WP_000487652.1 or BC82_RS03900

186. Lysophospholipase L2 (2-acylglycerophosphotidate, n-C14:1), EC 3.1.1.5
   2-tetradec-7-enoyl-sn-glycerol 3-phosphate + H2O → Glycerol 3-phosphate + 2 H+ + tetradecenoate (n-C14:1)  (cytosol)
   Genes: BC82_RS03900 or WP_000487652.1

187. Lysophospholipase L2 (2-acylglycerophosphotidate, n-C16:0), EC 3.1.1.5
   2-hexadecanoyl-sn-glycerol 3-phosphate + H2O → Glycerol 3-phosphate + 2 H+ + Hexadecanoate (n-C16:0)  (cytosol)
   Genes: WP_000487652.1 or BC82_RS03900

188. Lysophospholipase L2 (2-acylglycerophosphotidate, n-C16:1), EC 3.1.1.5
   2-hexadec-9-enoyl-sn-glycerol 3-phosphate + H2O → Glycerol 3-phosphate + 2 H+ + Hexadecenoate (n-C16:1)  (cytosol)
   Genes: WP_000487652.1 or BC82_RS03900

189. Lysophospholipase L2 (2-acylglycerophosphotidate, n-C18:0), EC 3.1.1.5
   2-octadecanoyl-sn-glycerol 3-phosphate + H2O → Glycerol 3-phosphate + 2 H+ + octadecanoate (n-C18:0)  (cytosol)
   Genes: WP_000487652.1 or BC82_RS03900

190. Lysophospholipase L2 (2-acylglycerophosphotidate, n-C18:1), EC 3.1.1.5
   2-octadec-11-enoyl-sn-glycerol 3-phosphate + H2O → Glycerol 3-phosphate + 2 H+ + octadecenoate (n-C18:1)  (cytosol)
   Genes: WP_000487652.1 or BC82_RS03900

191. Lysophospholipase L2 (2-acylglycerophosphoethanolamine, n-C12:0), EC 3.1.1.5
   2-Acyl-sn-glycero-3-phosphoethanolamine (n-C12:0) + H2O → laurate + sn-Glycero-3-phosphoethanolamine + H+  (cytosol)
   Genes: BC82_RS03900 or WP_000487652.1

192. Lysophospholipase L2 (2-acylglycerophosphoethanolamine, n-C14:0), EC 3.1.1.5
   2-Acyl-sn-glycero-3-phosphoethanolamine (n-C14:0) + H2O → sn-Glycero-3-phosphoethanolamine + H+ + tetradecanoate (n-C14:0)  (cytosol)
   Genes: BC82_RS03900 or WP_000487652.1

193. Lysophospholipase L2 (2-acylglycerophosphoethanolamine, n-C14:1), EC 3.1.1.5
   2-Acyl-sn-glycero-3-phosphoethanolamine (n-C14:1) + H2O → sn-Glycero-3-phosphoethanolamine + H+ + tetradecenoate (n-C14:1)  (cytosol)
   Genes: WP_000487652.1 or BC82_RS03900

194. Lysophospholipase L2 (2-acylglycerophosphoethanolamine, n-C16:0), EC 3.1.1.5
   2-Acyl-sn-glycero-3-phosphoethanolamine (n-C16:0) + H2O → sn-Glycero-3-phosphoethanolamine + H+ + Hexadecanoate (n-C16:0)  (cytosol)
   Genes: WP_000487652.1 or BC82_RS03900

195. Lysophospholipase L2 (2-acylglycerophosphoethanolamine, n-C16:1), EC 3.1.1.5
   2-Acyl-sn-glycero-3-phosphoethanolamine (n-C16:1) + H2O → sn-Glycero-3-phosphoethanolamine + H+ + Hexadecenoate (n-C16:1)  (cytosol)
   Genes: BC82_RS03900 or WP_000487652.1

196. Lysophospholipase L2 (2-acylglycerophosphoethanolamine, n-C18:0), EC 3.1.1.5
   2-Acyl-sn-glycero-3-phosphoethanolamine (n-C18:0) + H2O → sn-Glycero-3-phosphoethanolamine + H+ + octadecanoate (n-C18:0)  (cytosol)
   Genes: WP_000487652.1 or BC82_RS03900

197. Lysophospholipase L2 (2-acylglycerophosphoethanolamine, n-C18:1), EC 3.1.1.5
   2-Acyl-sn-glycero-3-phosphoethanolamine (n-C18:1) + H2O → sn-Glycero-3-phosphoethanolamine + H+ + octadecenoate (n-C18:1)  (cytosol)
   Genes: BC82_RS03900 or WP_000487652.1

198. Lysophospholipase L2 (2-acylglycerophosphoglycerol, n-C12:0), EC 3.1.1.5
   2-Acyl-sn-glycero-3-phosphoglycerol (n-C12:0) + H2O → laurate + Glycerophosphoglycerol + H+  (cytosol)
   Genes: WP_000487652.1 or BC82_RS03900

199. Lysophospholipase L2 (2-acylglycerophosphoglycerol, n-C14:0), EC 3.1.1.5
   2-Acyl-sn-glycero-3-phosphoglycerol (n-C14:0) + H2O → Glycerophosphoglycerol + H+ + tetradecanoate (n-C14:0)  (cytosol)
   Genes: WP_000487652.1 or BC82_RS03900

200. Lysophospholipase L2 (2-acylglycerophosphoglycerol, n-C14:1), EC 3.1.1.5
   2-Acyl-sn-glycero-3-phosphoglycerol (n-C14:1) + H2O → Glycerophosphoglycerol + H+ + tetradecenoate (n-C14:1)  (cytosol)
   Genes: WP_000487652.1 or BC82_RS03900

201. Lysophospholipase L2 (2-acylglycerophosphoglycerol, n-C16:0), EC 3.1.1.5
   2-Acyl-sn-glycero-3-phosphoglycerol (n-C16:0) + H2O → Glycerophosphoglycerol + H+ + Hexadecanoate (n-C16:0)  (cytosol)
   Genes: BC82_RS03900 or WP_000487652.1

202. Lysophospholipase L2 (2-acylglycerophosphoglycerol, n-C16:1), EC 3.1.1.5
   2-Acyl-sn-glycero-3-phosphoglycerol (n-C16:1) + H2O → Glycerophosphoglycerol + H+ + Hexadecenoate (n-C16:1)  (cytosol)
   Genes: BC82_RS03900 or WP_000487652.1

203. Lysophospholipase L2 (2-acylglycerophosphoglycerol, n-C18:0), EC 3.1.1.5
   2-Acyl-sn-glycero-3-phosphoglycerol (n-C18:0) + H2O → Glycerophosphoglycerol + H+ + octadecanoate (n-C18:0)  (cytosol)
   Genes: WP_000487652.1 or BC82_RS03900

204. Lysophospholipase L2 (2-acylglycerophosphoglycerol, n-C18:1), EC 3.1.1.5
   2-Acyl-sn-glycero-3-phosphoglycerol (n-C18:1) + H2O → Glycerophosphoglycerol + H+ + octadecenoate (n-C18:1)  (cytosol)
   Genes: WP_000487652.1 or BC82_RS03900

205. Serine-phosphoethanolamine ethanolaminephosphohydrolase
   H2O + Serine phosphoethanolamine ⇌ O-phosphonatoethanaminium(1-) + H+ + L-serine  (cytosol)
   Genes: BC82_RS07910

206. Phosphoethanolamine Cytidyltransferase, EC 2.7.7.14
   CTP + O-phosphonatoethanaminium(1-) + H+ → CDP-ethanolamine(1-) + Diphosphate  (cytosol)
   Genes: BC82_RS21965

207. Alkyl Acylglycerol Phosphoethanolamine Transferase
   1-alkyl 2-acylglycerol + CDP-ethanolamine(1-) + H+ → 1-alkyl 2-acylglycerol 3-phosphoethanolamine + CMP + H2O  (cytosol)
   Genes: WP_000964134.1 or BC82_RS00680

208. S-Adenosyl-L-Methionine:Ethanolamine-Phosphate N-Methyltransferase, EC 2.1.1.103
   S-Adenosyl-L-methionine + O-phosphonatoethanaminium(1-) ⇌ N-methylethanolaminium phosphate(1-) + S-Adenosyl-L-homocysteine + H+  (cytosol)
   Genes: WP_000139117.1

209. CTP:N-methylethanolamine-phosphate cytidylyltransferase
   N-methylethanolaminium phosphate(1-) + CTP + H+ ⇌ CDP-N-methylethanolamine + Diphosphate  (cytosol)
   Genes: WP_000246158.1 or BC82_RS09385

Subsystem: Glycerophospholipid metabolism